# Metabolic pathways - Saccharothrix espanaensis (part 6 of 9)
KEGG pathway sesp01100
Organism: Saccharothrix espanaensis (Prokaryotes > Bacteria > Actinomycetota > Saccharothrix)
Derived from the reference map by orthology, which does not show that the pathway is active here.

[Further reactions]
Uridine <=> alpha-D-Ribose 1-phosphate. Uridine + Orthophosphate <=> Uracil + alpha-D-Ribose 1-phosphate (R01876, EC 2.4.2.3). Catalysed by uridine phosphorylase: udp (BN6_43790).
4-Hydroxybenzoate + all-trans-Polyprenyl diphosphate <=> 4-Hydroxy-3-polyprenylbenzoate. all-trans-Polyprenyl diphosphate + 4-Hydroxybenzoate <=> 4-Hydroxy-3-polyprenylbenzoate + Diphosphate (R05000, EC 2.5.1.39). Catalysed by 4-hydroxybenzoate polyprenyltransferase: BN6_50320.
2-Methoxy-6-all-trans-polyprenyl-1,4-benzoquinol <=> 5-Methoxy-2-methyl-3-(all-trans-polyprenyl)benzene-1,4-diol. S-Adenosyl-L-methionine + 2-Methoxy-6-all-trans-polyprenyl-1,4-benzoquinol <=> S-Adenosyl-L-homocysteine + 5-Methoxy-2-methyl-3-(all-trans-polyprenyl)benzene-1,4-diol (R09737, EC 2.1.1.201). Catalysed by demethylmenaquinone methyltransferase / 2-methoxy-6-polyprenyl-1,4-benzoquinol methylase: ubiE.
UDP-glucose <=> UDP-glucuronate. UDP-glucose + H2O + 2 NAD+ <=> UDP-glucuronate + 2 NADH + 2 H+ (R00286, EC 1.1.1.22). Catalysed by UDPglucose 6-dehydrogenase: BN6_00600, rkpK (BN6_50520).
D-Xylulose <=> D-Xylulose 5-phosphate. ATP + D-Xylulose <=> ADP + D-Xylulose 5-phosphate (R01639, EC 2.7.1.17). Catalysed by xylulokinase: xylB (BN6_26030).
trans-Cinnamate <=> cis-3-(3-Carboxyethenyl)-3,5-cyclohexadiene-1,2-diol. trans-Cinnamate + Oxygen + NADH + H+ <=> cis-3-(3-Carboxyethenyl)-3,5-cyclohexadiene-1,2-diol + NAD+ (R06783, EC 1.14.12.19). Catalysed by 3-phenylpropionate/trans-cinnamate dioxygenase ferredoxin reductase component: BN6_12600; 3-phenylpropionate/trans-cinnamate dioxygenase ferredoxin component: BN6_62310.
trans-3-Hydroxycinnamate <=> trans-2,3-Dihydroxycinnamate. trans-3-Hydroxycinnamate + Oxygen + NADH + H+ <=> trans-2,3-Dihydroxycinnamate + H2O + NAD+ (R06787, EC 1.14.13.127). Catalysed by 3-(3-hydroxy-phenyl)propionate hydroxylase: BN6_48960, BN6_78510.
3,4-Dihydroxy-L-phenylalanine <=> 4,5-seco-Dopa. 3,4-Dihydroxy-L-phenylalanine + Oxygen <=> 4,5-seco-Dopa (R08836, EC 1.13.11.-). Catalysed by 4,5-DOPA dioxygenase extradiol: BN6_04510.
(Z)-But-2-ene-1,2,3-tricarboxylate <=> (2S,3R)-3-Hydroxybutane-1,2,3-tricarboxylate. (2S,3R)-3-Hydroxybutane-1,2,3-tricarboxylate <=> (Z)-But-2-ene-1,2,3-tricarboxylate + H2O (R04425, EC 4.2.1.99). Catalysed by aconitate hydratase A / 2-methylisocitrate dehydratase: acnA.
L-Galactose <=> L-Galactono-1,4-lactone. L-Galactose + NAD+ <=> L-Galactono-1,4-lactone + NADH + H+ (R07675, EC 1.1.1.122). Catalysed by D-threo-aldose 1-dehydrogenase: pld1 (BN6_04340).
Oxaloacetate <=> L-Aspartate. L-Aspartate + 2-Oxoglutarate <=> Oxaloacetate + L-Glutamate (R00355, EC 2.6.1.1). Catalysed by aspartate aminotransferase: aspC.
5,10-Methylenetetrahydromethanopterin <=> 5-Methyl-5,6,7,8-tetrahydromethanopterin. 5,10-Methylenetetrahydromethanopterin + Reduced coenzyme F420 <=> 5-Methyl-5,6,7,8-tetrahydromethanopterin + Coenzyme F420 (R04464, EC 1.5.98.2). Catalysed by 5,10-methylenetetrahydromethanopterin reductase: BN6_46520.
(6Z,9Z,12Z,15Z,18Z,21Z)-Tetracosahexaenoyl-CoA => (2E,6Z,9Z,12Z,15Z,18Z,21Z)-Tetracosaheptaenoyl-CoA. (6Z,9Z,12Z,15Z,18Z,21Z)-Tetracosahexaenoyl-CoA + Oxygen <=> (2E,6Z,9Z,12Z,15Z,18Z,21Z)-Tetracosaheptaenoyl-CoA + Hydrogen peroxide (R07934, EC 1.3.3.6). Catalysed by acyl-CoA oxidase: BN6_30630.
(6Z,9Z,12Z,15Z,18Z)-Tetracosapentaenoyl-CoA => (2E,6Z,9Z,12Z,15Z,18Z)-Tetracosahexaenoyl-CoA. (6Z,9Z,12Z,15Z,18Z)-Tetracosapentaenoyl-CoA + Oxygen <=> (2E,6Z,9Z,12Z,15Z,18Z)-Tetracosahexaenoyl-CoA + Hydrogen peroxide (R07950, EC 1.3.3.6). Catalysed by acyl-CoA oxidase: BN6_30630.
Glycine <=> 5-Aminolevulinate. Succinyl-CoA + Glycine <=> 5-Aminolevulinate + CoA + CO2 (R00830, EC 2.3.1.37). Catalysed by 5-aminolevulinate synthase: BN6_21290, BN6_48530, BN6_50240.
Anthraniloyl-CoA <=> 2-Methylquinolin-4-ol. Anthraniloyl-CoA + 2 Malonyl-CoA <=> 2-Methylquinolin-4-ol + 3 CO2 + 3 CoA (R12049, EC 2.3.1.-). Catalysed by acyl carrier protein: acp1 (BN6_15730), BN6_21190, BN6_21350, acp2 (BN6_32230), acp3 (BN6_32390), acp4 (BN6_33450), BN6_45880, BN6_55050.
Valienone 7-phosphate <=> Validone 7-phosphate (R11236). Catalysed by cyclitol reductase: BN6_52620.
Indoleglycerol phosphate <=> Indole. Indoleglycerol phosphate <=> Indole + D-Glyceraldehyde 3-phosphate (R02340, EC 4.2.1.20). Catalysed by tryptophan synthase alpha chain: trpA; tryptophan synthase beta chain: trpB3; tryptophan synthase beta chain: trpB2.
Acetate <=> Acetyl phosphate. ATP + Acetate <=> ADP + Acetyl phosphate (R00315, EC 2.7.2.1). Catalysed by acetate kinase: ackA1 (BN6_38060), ackA2 (BN6_45490).
Acetate <=> Acetyl-CoA. ATP + Acetate + CoA <=> AMP + Diphosphate + Acetyl-CoA (R00235, EC 6.2.1.1). Catalysed by acetyl-CoA synthetase: acsA (BN6_03060), BN6_32730.
5,10-Methylenetetrahydrofolate <=> 5-Methyltetrahydrofolate. 5-Methyltetrahydrofolate + NAD+ <=> 5,10-Methylenetetrahydrofolate + NADH + H+ (R07168, EC 1.5.1.54). Catalysed by methylenetetrahydrofolate reductase (NADH): metF (BN6_16550).
2-Oxo-3-hydroxy-4-phosphobutanoate <=> O-Phospho-4-hydroxy-L-threonine. O-Phospho-4-hydroxy-L-threonine + 2-Oxoglutarate <=> 2-Oxo-3-hydroxy-4-phosphobutanoate + L-Glutamate (R05085, EC 2.6.1.52). Catalysed by phosphoserine aminotransferase: serC.
Pyridoxine phosphate <=> Pyridoxal phosphate. Pyridoxine phosphate + Oxygen <=> Hydrogen peroxide + Pyridoxal phosphate (R00278, EC 1.4.3.5). Catalysed by pyridoxamine 5'-phosphate oxidase: pdxH (BN6_05550).
L-4-Hydroxyphenylglycine + L-Arginine + L-Serine <=> Nocardicin G. 5 ATP + 3 L-4-Hydroxyphenylglycine + L-Arginine + L-Serine + H2O <=> 5 AMP + 5 Diphosphate + Nocardicin G + L-4-Hydroxyphenylglycyl-L-arginine (R10880). Catalysed by MbtH protein: BN6_26890, BN6_32500, BN6_32550, BN6_35640, BN6_45590, BN6_47950.
2-Dehydro-3-deoxy-D-gluconate <=> 2-Dehydro-3-deoxy-6-phospho-D-gluconate. ATP + 2-Dehydro-3-deoxy-D-gluconate <=> ADP + 2-Dehydro-3-deoxy-6-phospho-D-gluconate (R01541, EC 2.7.1.45). Catalysed by 2-dehydro-3-deoxygluconokinase: BN6_66220.
O-Phospho-L-serine <=> N-[(2S)-2-Amino-2-carboxyethyl]-L-glutamate. O-Phospho-L-serine + L-Glutamate <=> N-[(2S)-2-Amino-2-carboxyethyl]-L-glutamate + Orthophosphate (R11705, EC 2.5.1.140). Catalysed by N-(2-amino-2-carboxyethyl)-L-glutamate synthase: BN6_32460.
Thiamin monophosphate <=> Thiamine. Thiamin monophosphate + H2O <=> Thiamine + Orthophosphate (R02135, EC 3.1.3.100). Catalysed by ribosome biogenesis GTPase / thiamine phosphate phosphatase: BN6_75870.
L-Tryptophan <=> Tryptamine. L-Tryptophan <=> Tryptamine + CO2 (R00685, EC 4.1.1.105, 4.1.1.28). Catalysed by aromatic-L-amino-acid/L-tryptophan decarboxylase: BN6_68200.
2-trans,6-trans-Farnesal <=> Farnesoic acid. 2-trans,6-trans-Farnesal + NAD+ + H2O <=> Farnesoic acid + NADH + H+ (R08146, EC 1.2.1.3). Catalysed by aldehyde dehydrogenase (NAD+): BN6_13450, dhaS3.
(S)-Malate <=> Glyoxylate. (S)-Malate + CoA <=> Acetyl-CoA + H2O + Glyoxylate (R00472, EC 2.3.3.9). Catalysed by malate synthase: aceB (BN6_71220).
Maleic acid <=> Fumarate (R01087, EC 5.2.1.1). Catalysed by maleate isomerase: BN6_40600.
L-Threonine <=> 2-Oxobutanoate. L-Threonine <=> 2-Oxobutanoate + Ammonia (R00996, EC 4.3.1.19). Catalysed by threonine dehydratase: BN6_05270, BN6_57100, BN6_72450.
(Gal)1 (GlcNAc)2 (S)1 <=> (Gal)1 (GlcNAc)1 (S)1. G13074 + H2O <=> G01391 + N-Acetyl-D-glucosamine (R07809, EC 3.2.1.52). Catalysed by hexosaminidase: BN6_04820, hexA1 (BN6_11350), hexA3 (BN6_12940).
(Gal)1 (GlcNAc)2 (S)2 <=> (Gal)1 (GlcNAc)1 (S)1. G13073 + H2O <=> G01391 + N-Acetyl-D-glucosamine 6-sulfate (R07810, EC 3.2.1.52). Catalysed by hexosaminidase: BN6_04820, hexA1, hexA3.
L-Cystathionine <=> L-Cysteine. L-Cystathionine + H2O <=> L-Cysteine + Ammonia + 2-Oxobutanoate (R01001, EC 4.4.1.1). Catalysed by cystathionine gamma-lyase: cysA1 (BN6_71800).
7,8-Dihydroneopterin 3'-triphosphate <=> 6-Pyruvoyltetrahydropterin. 7,8-Dihydroneopterin 3'-triphosphate <=> 6-Pyruvoyltetrahydropterin + Triphosphate (R04286, EC 4.2.3.12). Catalysed by 6-pyruvoyltetrahydropterin/6-carboxytetrahydropterin synthase: BN6_20850.
L-Tyrosine <=> Tyramine. L-Tyrosine <=> Tyramine + CO2 (R00736, EC 4.1.1.28). Catalysed by aromatic-L-amino-acid/L-tryptophan decarboxylase: BN6_68200.
Very-long-chain acyl-CoA <=> Very-long-chain alpha-carboxyacyl-CoA. ATP + Very-long-chain acyl-CoA + HCO3- <=> ADP + Orthophosphate + Very-long-chain alpha-carboxyacyl-CoA (R13256, EC 6.4.1.-). Catalysed by acetyl-CoA/propionyl-CoA/long-chain acyl-CoA carboxylase, biotin carboxylase, biotin carboxyl carrier protein: BN6_48350, BN6_54840, bccA; propionyl-CoA/long-chain acyl-CoA carboxylase carboxyl transferase subunit: pccB; acyl-CoA carboxylase epsilon subunit: BN6_76720.
(2R)-O-Phospho-3-sulfolactate <=> (2R)-3-Sulfolactate. (2R)-O-Phospho-3-sulfolactate + H2O <=> (2R)-3-Sulfolactate + Orthophosphate (R05789, EC 3.1.3.71). Catalysed by 2-phosphosulfolactate phosphatase: BN6_13470.
(2R)-3-Sulfolactate <=> 3-Sulfopyruvate. (2R)-3-Sulfolactate + NAD+ <=> 3-Sulfopyruvate + NADH + H+ (R07136, EC 1.1.1.37). Catalysed by malate dehydrogenase: mdh.
Propanoyl-CoA <=> Propenoyl-CoA. Propanoyl-CoA + Oxygen <=> Propenoyl-CoA + Hydrogen peroxide (R12356, EC 1.3.3.6). Catalysed by acyl-CoA oxidase: BN6_30630.
3-Oxopropanoate <=> Acetyl-CoA. 3-Oxopropanoate + CoA + NAD+ <=> Acetyl-CoA + CO2 + NADH + H+ (R00705, EC 1.2.1.18, 1.2.1.27). Catalysed by malonate-semialdehyde dehydrogenase (acetylating) / methylmalonate-semialdehyde dehydrogenase: iolA1-1 (BN6_10840), iolA2 (BN6_30480), iolA1-2 (BN6_46790).
3-Oxopropanoate <=> Acetyl-CoA. 3-Oxopropanoate + CoA + NADP+ <=> Acetyl-CoA + CO2 + NADPH + H+ (R00706, EC 1.2.1.18). Catalysed by malonate-semialdehyde dehydrogenase (acetylating) / methylmalonate-semialdehyde dehydrogenase: iolA1-1, iolA2, iolA1-2.
N-Acylsphingosine <=> Sphingosine. N-Acylsphingosine + H2O <=> Fatty acid + Sphingosine (R01494, EC 3.5.1.23). Catalysed by neutral ceramidase: BN6_43580.
L-Xylulose 5-phosphate <=> L-Ribulose 5-phosphate. L-Ribulose 5-phosphate <=> L-Xylulose 5-phosphate (R03244, EC 5.1.3.22). Catalysed by L-ribulose-5-phosphate 3-epimerase: BN6_37560.
dTDP-3-methyl-4-oxo-2,6-dideoxy-D-glucose <=> dTDP-3-methyl-4-oxo-2,6-dideoxy-L-allose (R08934, EC 5.1.3.-). Catalysed by NDP-hexose 5-epimerase: sam32 (BN6_58930); 5-epimerase: rfbC3.
dTDP-4-oxo-2,6-dideoxy-D-allose <=> dTDP-4-oxo-2,6-dideoxy-L-mannose (R06433, EC 5.1.3.-). Catalysed by 5-epimerase: rfbC3.
dTDP-3,4-dioxo-2,6-dideoxy-D-glucose <=> dTDP-4-oxo-2,6-dideoxy-D-glucose. dTDP-3,4-dioxo-2,6-dideoxy-D-glucose + NADPH + H+ <=> dTDP-4-oxo-2,6-dideoxy-D-glucose + NADP+ (R05526, EC 1.1.1.384). Catalysed by dTDP-3,4-didehydro-2,6-dideoxy-alpha-D-glucose 3-reductase: sam33 (BN6_58940).
3-Aminopropanal <=> beta-Alanine. 3-Aminopropanal + NAD+ + H2O <=> beta-Alanine + NADH + H+ (R00904, EC 1.2.1.3). Catalysed by aldehyde dehydrogenase (NAD+): BN6_13450, dhaS3.
(2S)-2-Nitrobutanedioate <=> Nitrite. (2S)-2-Nitrobutanedioate <=> Fumarate + Nitrite (R12947, EC 4.3.99.5). Catalysed by nitrosuccinate lyase: BN6_36100.
8-Amino-7-(carboxyamino)nonanoate <=> Dethiobiotin. 8-Amino-7-(carboxyamino)nonanoate + ATP <=> Dethiobiotin + ADP + Orthophosphate (R12934, EC 6.3.3.3). Catalysed by dethiobiotin synthetase: bioD.
UDP-N-acetyl-alpha-D-glucosamine <=> UDP-N-acetyl-2-amino-2-deoxy-D-glucuronate. UDP-N-acetyl-alpha-D-glucosamine + 2 NAD+ + H2O <=> UDP-N-acetyl-2-amino-2-deoxy-D-glucuronate + 2 NADH + 2 H+ (R00421, EC 1.1.1.136). Catalysed by UDP-N-acetyl-D-glucosamine dehydrogenase: BN6_30100, BN6_37520.
UDP-2-acetamido-3-amino-2,3-dideoxy-alpha-D-glucuronate <=> UDP-2,3-diacetamido-2,3-dideoxy-alpha-D-glucuronate. Acetyl-CoA + UDP-2-acetamido-3-amino-2,3-dideoxy-alpha-D-glucuronate <=> CoA + UDP-2,3-diacetamido-2,3-dideoxy-alpha-D-glucuronate (R10100, EC 2.3.1.201). Catalysed by UDP-2-acetamido-3-amino-2,3-dideoxy-glucuronate N-acetyltransferase: BN6_25320.
1D-myo-Inositol 3-phosphate <=> myo-Inositol. 1D-myo-Inositol 3-phosphate + H2O <=> myo-Inositol + Orthophosphate (R01187, EC 3.1.3.25). Catalysed by myo-inositol-1(or 4)-monophosphatase: BN6_17950, BN6_36780, BN6_77980, BN6_80390.
L-Arginine <=> Agmatine. L-Arginine <=> Agmatine + CO2 (R00566, EC 4.1.1.19). Catalysed by arginine decarboxylase: adiA (BN6_53880); arginine decarboxylase: ldcC1 (BN6_21910), ldcC3 (BN6_50980).
5-Hydroxy-L-tryptophan <=> Serotonin. 5-Hydroxy-L-tryptophan <=> Serotonin + CO2 (R02701, EC 4.1.1.28). Catalysed by aromatic-L-amino-acid/L-tryptophan decarboxylase: BN6_68200.
2-Oxo-2,3-dihydrofuran-5-acetate <=> 3-Oxoadipate. 2-Oxo-2,3-dihydrofuran-5-acetate + H2O <=> 3-Oxoadipate (R02991, EC 3.1.1.24). Catalysed by 3-oxoadipate enol-lactonase: BN6_51090, pcaD (BN6_61180).
1-Acyl-sn-glycerol 3-phosphate <=> Phosphatidate. Phosphatidate + CoA <=> 1-Acyl-sn-glycerol 3-phosphate + Acyl-CoA (R02241, EC 2.3.1.51). Catalysed by 1-acyl-sn-glycerol-3-phosphate acyltransferase: BN6_16200, BN6_16450, BN6_19470, BN6_60980, BN6_71820.
1,2-Diacyl-sn-glycerol <=> Triacylglycerol. Triacylglycerol + CoA <=> 1,2-Diacyl-sn-glycerol + Acyl-CoA (R02251, EC 2.3.1.20). Catalysed by wax synthase / diacylglycerol O-acyltransferase: BN6_25650, BN6_33410, BN6_75920.
(S)-beta-Tyrosyl-[pcp] <=> (S)-3-Chloro-beta-tyrosyl-[pcp]. (S)-beta-Tyrosyl-[pcp] + FADH2 + Cl- + Oxygen + H+ <=> (S)-3-Chloro-beta-tyrosyl-[pcp] + FAD + 2 H2O (R11368, EC 1.14.19.-). Catalysed by flavin reductase: BN6_39320, BN6_48420.
(S)-3-Chloro-beta-tyrosyl-[pcp] <=> (S)-3-Chloro-4,5-dihydroxy-beta-phenylalanyl-[pcp]. (S)-3-Chloro-beta-tyrosyl-[pcp] + FADH2 + Oxygen <=> (S)-3-Chloro-4,5-dihydroxy-beta-phenylalanyl-[pcp] + FAD + H2O (R10731, EC 1.14.14.15). Catalysed by two-component FAD-dependent monooxygenase: BN6_39070.
3-Hydroxy-6,7,8-trimethoxy-2-naphthoate <=> 3-Hydroxy-7,8-dimethoxy-6-isopropoxy-2-naphthoate (R11389). Catalysed by radical SAM C-methyltransferase: BN6_45930.
dTDP-3-oxo-4,6-dideoxy-D-glucose <=> dTDP-3-amino-3,4,6-trideoxy-D-glucose. dTDP-3-oxo-4,6-dideoxy-D-glucose + L-Glutamate <=> dTDP-3-amino-3,4,6-trideoxy-D-glucose + 2-Oxoglutarate (R06426, EC 2.6.1.106). Catalysed by dTDP-3-amino-2,3,6-trideoxy-4-keto-D-glucose/dTDP-3-amino-3,4,6-trideoxy-alpha-D-glucose/dTDP-2,6-dideoxy-D-kanosamine transaminase: sam30.
dTDP-3-oxo-2,6-dideoxy-D-glucose <=> dTDP-2,6-dideoxy-D-kanosamine (R08928). Catalysed by dTDP-3-amino-2,3,6-trideoxy-4-keto-D-glucose/dTDP-3-amino-3,4,6-trideoxy-alpha-D-glucose/dTDP-2,6-dideoxy-D-kanosamine transaminase: sam30.
2,5-Dioxopentanoate <=> 2-Oxoglutarate. 2,5-Dioxopentanoate + NADP+ + H2O <=> 2-Oxoglutarate + NADPH + H+ (R00264, EC 1.2.1.3). Catalysed by aldehyde dehydrogenase (NAD+): BN6_13450, dhaS3.
L-Lysine <=> N6-Hydroxy-L-lysine. L-Lysine + Oxygen + NADPH + H+ <=> N6-Hydroxy-L-lysine + NADP+ + H2O (R00448, EC 1.14.13.59). Catalysed by lysine N6-hydroxylase: iucD (BN6_51340).
delta-Carotene <=> alpha-Carotene (R06962, EC 5.5.1.19). Catalysed by lycopene beta-cyclase: crtY, crtL.
1,6-Anhydro-N-acetyl-beta-muramate <=> N-Acetylmuramic acid 6-phosphate. ATP + 1,6-Anhydro-N-acetyl-beta-muramate + H2O <=> ADP + N-Acetylmuramic acid 6-phosphate (R12755, EC 2.7.1.170). Catalysed by anhydro-N-acetylmuramic acid kinase: anmK (BN6_71290).
Prephenate <=> 3-(4-Hydroxyphenyl)pyruvate. Prephenate + NAD+ <=> 3-(4-Hydroxyphenyl)pyruvate + CO2 + NADH + H+ (R01728, EC 1.3.1.12). Catalysed by prephenate dehydrogenase: BN6_02220.
Malonyl-CoA <=> 6-Methylsalicylate. Acetyl-CoA + 3 Malonyl-CoA + NADPH + H+ <=> 6-Methylsalicylate + 4 CoA + 3 CO2 + NADP+ + H2O (R07253, EC 2.3.1.165). Catalysed by 6-methylsalicylic acid synthase: pks6-1 (BN6_39100).
(R)-2-Aza-beta-tyrosyl-[pcp] <=> (R)-2-Aza-3-chloro-beta-tyrosyl-[pcp]. (R)-2-Aza-beta-tyrosyl-[pcp] + FADH2 + Cl- + Oxygen + H+ <=> (R)-2-Aza-3-chloro-beta-tyrosyl-[pcp] + FAD + 2 H2O (R11393, EC 1.14.19.-). Catalysed by flavin reductase: BN6_39320, BN6_48420.
L-Arogenate <=> L-Phenylalanine. L-Arogenate <=> L-Phenylalanine + H2O + CO2 (R00691, EC 4.2.1.51). Catalysed by prephenate dehydratase: BN6_01360.
L-Glutamate 5-semialdehyde <=> L-Glutamate. L-Glutamate 5-semialdehyde + NADP+ + H2O <=> L-Glutamate + NADPH + H+ (R13148, EC 1.2.1.88). Catalysed by 1-pyrroline-5-carboxylate dehydrogenase: BN6_12850, BN6_75890.
O-Acetyl-L-serine + Hydrogen sulfide <=> L-Cysteine. O-Acetyl-L-serine + Hydrogen sulfide <=> L-Cysteine + Acetate (R00897, EC 2.5.1.47). Catalysed by cysteine synthase: BN6_39490, BN6_40770, cysK (BN6_45270), BN6_80570.
Sphingosine 1-phosphate <=> Ethanolamine phosphate. Sphingosine 1-phosphate <=> Ethanolamine phosphate + Hexadecenal (R06516, EC 4.1.2.27). Catalysed by sphinganine-1-phosphate aldolase: BN6_35680.
Betaine aldehyde <=> Betaine. Betaine aldehyde + NAD+ + H2O <=> Betaine + NADH + 2 H+ (R02565, EC 1.2.1.8). Catalysed by betaine-aldehyde dehydrogenase: prr1 (BN6_10730), prr3 (BN6_44670).
Betaine aldehyde <=> Betaine. Betaine aldehyde + NADP+ + H2O <=> Betaine + NADPH + 2 H+ (R02566, EC 1.2.1.8). Catalysed by betaine-aldehyde dehydrogenase: prr1, prr3.
Starch <=> D-Glucose 1-phosphate. Starch + Orthophosphate <=> Amylose + D-Glucose 1-phosphate (R02111, EC 2.4.1.1). Catalysed by glycogen phosphorylase: glgP (BN6_72750); 4-alpha-glucanotransferase: BN6_61840.
2-Methyl-6-solanyl-1,4-benzoquinol <=> Plastoquinol-9. S-Adenosyl-L-methionine + 2-Methyl-6-solanyl-1,4-benzoquinol <=> S-Adenosyl-L-homocysteine + Plastoquinol-9 (R10709, EC 2.1.1.295). Catalysed by MPBQ/MSBQ methyltransferase: BN6_02660, BN6_22810.
UDP-alpha-D-galactose <=> UDP-alpha-D-galactofuranose (R00505, EC 5.4.99.9). Catalysed by UDP-galactopyranose mutase: glf (BN6_01640).
Hexadecanoic acid <=> Palmitoyl-CoA. ATP + Hexadecanoic acid + CoA <=> AMP + Palmitoyl-CoA + Diphosphate (R01280, EC 6.2.1.3). Catalysed by long-chain-fatty-acid---CoA ligase: fadD15 (BN6_16370), BN6_21300, lcfB (BN6_39980), BN6_48510, BN6_50250, BN6_63840, BN6_80900.
Ubiquinone + NADH + H+ => Ubiquinol + NAD+. Ubiquinone + NADH + H+ + 4 H+ <=> Ubiquinol + NAD+ + 4 H+ (R11945, EC 7.1.1.2). Catalysed by NADH-quinone oxidoreductase subunit A: BN6_80340; NADH-quinone oxidoreductase subunit B: BN6_79880, nuoB (BN6_80330); NADH-quinone oxidoreductase subunit C: BN6_79870, nuoC (BN6_80320); NADH-quinone oxidoreductase subunit D: nuoD1 (BN6_03580), nuoD (BN6_80310); NADH-quinone oxidoreductase subunit E: nuoE (BN6_80300); NADH-quinone oxidoreductase subunit F: nuoF (BN6_80290); NADH-quinone oxidoreductase subunit G: BN6_80280; NADH-quinone oxidoreductase subunit H: nuoH (BN6_80270); NADH-quinone oxidoreductase subunit I: BN6_79860, nuoI (BN6_80260); NADH-quinone oxidoreductase subunit J: nuoJ (BN6_80250); NADH-quinone oxidoreductase subunit K: BN6_80240; NADH-quinone oxidoreductase subunit L: BN6_40260, nuoL (BN6_80230); NADH-quinone oxidoreductase subunit M: nuoM (BN6_80220); NADH-quinone oxidoreductase subunit N: nuoN (BN6_80210).
D-Ribose 5-phosphate <=> 5-Phospho-alpha-D-ribose 1-diphosphate. ATP + D-Ribose 5-phosphate <=> AMP + 5-Phospho-alpha-D-ribose 1-diphosphate (R01049, EC 2.7.6.1). Catalysed by ribose-phosphate pyrophosphokinase: prs (BN6_07140).
Plastoquinol + Oxidized plastocyanin => Plastoquinone + Reduced plastocyanin. Plastoquinol + 2 Oxidized plastocyanin + 2 H+ <=> Plastoquinone + 2 Reduced plastocyanin + 4 H+ (R03817, EC 7.1.1.6). Catalysed by cytochrome b6-f complex iron-sulfur subunit: BN6_62810.
D-Ribose 5-phosphate + D-Glyceraldehyde 3-phosphate + L-Glutamine <=> Pyridoxal phosphate. D-Ribose 5-phosphate + D-Glyceraldehyde 3-phosphate + L-Glutamine <=> Pyridoxal phosphate + L-Glutamate + 3 H2O + Orthophosphate (R10089, EC 4.3.3.6). Catalysed by pyridoxal 5'-phosphate synthase pdxS subunit: pdxS (BN6_30550); pyridoxal 5'-phosphate synthase pdxT subunit: pdxT (BN6_30670).
2-Oxoadipate <=> Glutaryl-CoA. 2-Oxoadipate + CoA + NAD+ <=> Glutaryl-CoA + CO2 + NADH + H+ (R01933, EC 1.2.1.-). Catalysed by dihydrolipoyl dehydrogenase: BN6_15990, lpd.
6-Deoxy-6-sulfo-D-fructose <=> 6-Deoxy-6-sulfo-D-fructose 1-phosphate. ATP + 6-Deoxy-6-sulfo-D-fructose <=> ADP + 6-Deoxy-6-sulfo-D-fructose 1-phosphate (R10970, EC 2.7.1.184). Catalysed by sulfofructose kinase: BN6_83170.
Malonyl-[acyl-carrier protein] + Hexadecanoyl-[acp] <=> 3-Oxostearoyl-[acp]. Hexadecanoyl-[acp] + Malonyl-[acyl-carrier protein] <=> 3-Oxostearoyl-[acp] + Acyl-carrier protein + CO2 (R07762, EC 2.3.1.179). Catalysed by 3-oxoacyl-[acyl-carrier-protein] synthase II: fabF1, BN6_21330, fabF3, BN6_33460.
3-Oxostearoyl-[acp] <=> (3R)-3-Hydroxyoctadecanoyl-[acyl-carrier protein]. 3-Oxostearoyl-[acp] + NADPH + H+ <=> (3R)-3-Hydroxyoctadecanoyl-[acyl-carrier protein] + NADP+ (R07763, EC 1.1.1.100). Catalysed by 3-oxoacyl-[acyl-carrier protein] reductase: fabG1, BN6_19360, BN6_32300, BN6_34190, BN6_35950, BN6_41050, fabG5, BN6_59290, BN6_61160, BN6_61780, BN6_69910, BN6_82230, BN6_83720.
(3R)-3-Hydroxyoctadecanoyl-[acyl-carrier protein] <=> (2E)-Octadecenoyl-[acp]. (3R)-3-Hydroxyoctadecanoyl-[acyl-carrier protein] <=> (2E)-Octadecenoyl-[acp] + H2O (R07764, EC 2.3.1.-, 4.2.1.-). Catalysed by 3-hydroxyacyl-[acyl-carrier-protein] dehydratase: BN6_32280, BN6_32290.
CoA <=> Acyl-carrier protein. CoA + Apo-[acyl-carrier protein] <=> Adenosine 3',5'-bisphosphate + Acyl-carrier protein (R01625, EC 2.7.8.7). Catalysed by enterobactin synthetase component D / holo-[acyl-carrier protein] synthase: BN6_63770.
Acyl-carrier protein <=> Pantetheine 4'-phosphate. Acyl-carrier protein + H2O <=> Pantetheine 4'-phosphate + Apo-[acyl-carrier protein] (R01623, EC 3.1.4.14). Catalysed by [acyl-carrier-protein] phosphodiesterase: BN6_63760.
Malonyl-CoA <=> 3-Hydroxyhexadeca-4,6,8,10,12,14-hexaenoyl-[acp]. 8 Malonyl-CoA + 7 NADPH + 7 H+ + Acyl-carrier protein <=> 3-Hydroxyhexadeca-4,6,8,10,12,14-hexaenoyl-[acp] + 8 CoA + 8 CO2 + 6 H2O + 7 NADP+ (R11435). Catalysed by enediyne polyketide synthase: pks6-2 (BN6_39290).
Acetoacetyl-CoA <=> Acetoacetate. ATP + Acetoacetate + CoA <=> AMP + Diphosphate + Acetoacetyl-CoA (R01357, EC 6.2.1.16). Catalysed by acetoacetyl-CoA synthetase: acsA1 (BN6_01910).
Acetoacetyl-CoA <=> (S)-3-Hydroxybutanoyl-CoA. (S)-3-Hydroxybutanoyl-CoA + NADP+ <=> Acetoacetyl-CoA + NADPH + H+ (R01976, EC 1.1.1.157). Catalysed by 3-hydroxybutyryl-CoA dehydrogenase: hbd, fadB2, BN6_34660, BN6_44820, paaH.
(S)-3-Hydroxybutanoyl-CoA <=> (R)-3-Hydroxybutanoyl-CoA (R03276, EC 5.1.2.3). Catalysed by 3-hydroxyacyl-CoA dehydrogenase / enoyl-CoA hydratase / 3-hydroxybutyryl-CoA epimerase: BN6_67950.
(R)-3-Hydroxybutanoyl-CoA <=> Poly-beta-hydroxybutyrate. n (R)-3-Hydroxybutanoyl-CoA <=> Poly-beta-hydroxybutyrate + n CoA (R04254, EC 2.3.1.304). Catalysed by poly[(R)-3-hydroxyalkanoate] polymerase subunit PhaC: BN6_33650.
Butanoyl-CoA <=> Crotonoyl-CoA. Butanoyl-CoA + NADP+ <=> Crotonoyl-CoA + NADPH + H+ (R09738, EC 1.3.1.86). Catalysed by crotonyl-CoA reductase: BN6_73120.
3-Oxopropanoate <=> beta-Alanine. beta-Alanine + 2-Oxoglutarate <=> 3-Oxopropanoate + L-Glutamate (R00908, EC 2.6.1.19). Catalysed by 4-aminobutyrate aminotransferase: BN6_30470; 4-aminobutyrate aminotransferase / (S)-3-amino-2-methylpropionate transaminase / 5-aminovalerate transaminase: gabT.
Methylmalonate <=> (R)-Methylmalonyl-CoA. Methylmalonate + CoA + ATP <=> (R)-Methylmalonyl-CoA + AMP + Diphosphate (R03383, EC 6.2.1.-). Catalysed by malonyl-CoA/methylmalonyl-CoA synthetase: BN6_78740.
Propanoyl-CoA <=> 2-Methylacetoacetyl-CoA. Propanoyl-CoA + Acetyl-CoA <=> CoA + 2-Methylacetoacetyl-CoA (R00927, EC 2.3.1.16). Catalysed by acetyl-CoA acyltransferase: fadA3.
Propanoyl-CoA <=> Enzyme N6-(S-propyldihydrolipoyl)lysine. Propanoyl-CoA + Enzyme N6-(dihydrolipoyl)lysine <=> CoA + Enzyme N6-(S-propyldihydrolipoyl)lysine (R10998, EC 2.3.1.168). Catalysed by 2-oxoisovalerate dehydrogenase E2 component (dihydrolipoyl transacylase): BN6_39140, BN6_60560, BN6_83800.
2-Chloro-3-oxoadipate <=> 2,5-Dichloro-4-oxohex-2-enedioate. 2,5-Dichloro-4-oxohex-2-enedioate + 2 NADH + 2 H+ <=> 2-Chloro-3-oxoadipate + Hydrochloric acid + 2 NAD+ (R06848, EC 1.3.1.32). Catalysed by maleylacetate reductase: BN6_46840.
2,5-Dichloro-4-oxohex-2-enedioate <=> 2,5-Dichloro-carboxymethylenebut-2-en-4-olide. 2,5-Dichloro-carboxymethylenebut-2-en-4-olide + H2O <=> 2,5-Dichloro-4-oxohex-2-enedioate (R06835, EC 3.1.1.45). Catalysed by carboxymethylenebutenolidase: BN6_01870.
L-Glutamate <=> L-Glutamine. L-Glutamine + H2O <=> L-Glutamate + Ammonia (R00256, EC 3.5.1.2, 6.3.5.5). Catalysed by carbamoyl-phosphate synthase large subunit: carB; carbamoyl-phosphate synthase small subunit: carA; phosphoribosylformylglycinamidine synthase subunit PurQ / glutaminase: purQ.
L-Glutamate <=> D-Glutamate (R00260, EC 5.1.1.3). Catalysed by glutamate racemase: BN6_11740.
2-Oxoglutarate <=> L-Glutamate. 2 L-Glutamate + NADP+ <=> L-Glutamine + 2-Oxoglutarate + NADPH + H+ (R00114, EC 1.4.1.13). Catalysed by glutamate synthase (NADPH) large chain: gltB1, gltB2; glutamate synthase (NADPH) small chain: gltD1, gltD2.
L-Glutamate <=> (S)-1-Pyrroline-5-carboxylate. (S)-1-Pyrroline-5-carboxylate + NAD+ + 2 H2O <=> L-Glutamate + NADH + H+ (R00707, EC 1.2.1.88). Catalysed by 1-pyrroline-5-carboxylate dehydrogenase: BN6_12850, BN6_75890.
2-Oxoglutarate <=> L-Glutamate. L-Glutamate + NAD+ + H2O <=> 2-Oxoglutarate + Ammonia + NADH + H+ (R00243, EC 1.4.1.2, 1.4.1.3). Catalysed by glutamate dehydrogenase (NAD(P)+): BN6_67190; glutamate dehydrogenase: gdhB (BN6_13230).
Glycine + 2-Oxoglutarate <=> Glyoxylate + L-Glutamate. Glycine + H2O + Oxygen <=> Glyoxylate + Ammonia + Hydrogen peroxide (R00366, EC 1.4.3.3). Catalysed by D-amino-acid oxidase: BN6_43740.
(4R)-4-Hydroxy-2-oxoglutarate <=> L-erythro-4-Hydroxyglutamate. L-erythro-4-Hydroxyglutamate + 2-Oxoglutarate <=> (4R)-4-Hydroxy-2-oxoglutarate + L-Glutamate (R05052, EC 2.6.1.1). Catalysed by aspartate aminotransferase: aspC.
L-erythro-4-Hydroxyglutamate <=> L-1-Pyrroline-3-hydroxy-5-carboxylate. L-1-Pyrroline-3-hydroxy-5-carboxylate + NAD+ + 2 H2O <=> L-erythro-4-Hydroxyglutamate + NADH + H+ (R04444, EC 1.2.1.88). Catalysed by 1-pyrroline-5-carboxylate dehydrogenase: BN6_12850, BN6_75890.
L-erythro-4-Hydroxyglutamate <=> L-1-Pyrroline-3-hydroxy-5-carboxylate. L-1-Pyrroline-3-hydroxy-5-carboxylate + NADP+ + 2 H2O <=> L-erythro-4-Hydroxyglutamate + NADPH + H+ (R04445, EC 1.2.1.88). Catalysed by 1-pyrroline-5-carboxylate dehydrogenase: BN6_12850, BN6_75890.
L-erythro-4-Hydroxyglutamate <=> L-4-Hydroxyglutamate semialdehyde. L-erythro-4-Hydroxyglutamate + NADH + H+ <=> L-4-Hydroxyglutamate semialdehyde + NAD+ + H2O (R05051, EC 1.2.1.88). Catalysed by 1-pyrroline-5-carboxylate dehydrogenase: BN6_12850, BN6_75890.
Glyoxylate <=> Glycolate. Glycolate + Acceptor <=> Glyoxylate + Reduced acceptor (R00476, EC 1.1.99.14). Catalysed by glycolate dehydrogenase FAD-linked subunit: dld.
Glycine <=> L-2-Amino-3-oxobutanoic acid. Acetyl-CoA + Glycine <=> CoA + L-2-Amino-3-oxobutanoic acid (R00371, EC 2.3.1.29). Catalysed by glycine C-acetyltransferase: kbl (BN6_84940).
Glycine <=> L-Threonine. L-Threonine <=> Glycine + Acetaldehyde (R00751, EC 4.1.2.48). Catalysed by threonine aldolase: ltaA (BN6_82710).
L-Threonine <=> L-2-Amino-3-oxobutanoic acid. L-Threonine + NAD+ <=> L-2-Amino-3-oxobutanoic acid + NADH + H+ (R01465, EC 1.1.1.103). Catalysed by threonine 3-dehydrogenase: tdh (BN6_84930).
alpha-Aminopropiononitrile <=> Alanine. alpha-Aminopropiononitrile + 2 H2O <=> Alanine + Ammonia (R03542, EC 3.5.5.1). Catalysed by nitrilase: BN6_38440, BN6_40650.
gamma-Amino-gamma-cyanobutanoate <=> Glutamate. gamma-Amino-gamma-cyanobutanoate + 2 H2O <=> Glutamate + Ammonia (R01887, EC 3.5.5.1). Catalysed by nitrilase: BN6_38440, BN6_40650.
(S)-Lactate <=> Acetate. (S)-Lactate + Oxygen <=> Acetate + CO2 + H2O (R00319, EC 1.13.12.4). Catalysed by lactate 2-monooxygenase: BN6_12720.
Acetate <=> Acetyl adenylate. ATP + Acetate <=> Diphosphate + Acetyl adenylate (R00316, EC 6.2.1.1). Catalysed by acetyl-CoA synthetase: acsA, BN6_32730.
Acetyl adenylate <=> Acetyl-CoA. Acetyl adenylate + CoA <=> AMP + Acetyl-CoA (R00236, EC 6.2.1.1). Catalysed by acetyl-CoA synthetase: acsA, BN6_32730.
Acetaldehyde <=> Acetate. Acetaldehyde + NAD+ + H2O <=> Acetate + NADH + H+ (R00710, EC 1.2.1.3). Catalysed by aldehyde dehydrogenase (NAD+): BN6_13450, dhaS3.
Acetaldehyde <=> Acetate. Acetaldehyde + NADP+ + H2O <=> Acetate + NADPH + H+ (R00711, EC 1.2.1.-). Catalysed by aldehyde dehydrogenase: BN6_12930.
Acetyl phosphate <=> Acetate. Acetyl phosphate + H2O <=> Acetate + Orthophosphate (R00317, EC 3.6.1.7). Catalysed by acylphosphatase: BN6_71430.
Pyruvate <=> L-Cysteine. L-Cysteine + H2O <=> Hydrogen sulfide + Pyruvate + Ammonia (R00782, EC 4.4.1.1). Catalysed by cystathionine gamma-lyase: cysA1.
L-Cystine <=> Thiocysteine. L-Cystine + H2O <=> Pyruvate + Ammonia + Thiocysteine (R02408, EC 4.4.1.1). Catalysed by cystathionine gamma-lyase: cysA1.
L-Cysteate <=> 3-Sulfopyruvate. L-Cysteate + 2-Oxoglutarate <=> 3-Sulfopyruvate + L-Glutamate (R02433, EC 2.6.1.1). Catalysed by aspartate aminotransferase: aspC.
D-Alanine <=> D-Alanyl-D-alanine. ATP + 2 D-Alanine <=> ADP + Orthophosphate + D-Alanyl-D-alanine (R01150, EC 6.3.2.4). Catalysed by D-alanine-D-alanine ligase: ddl1 (BN6_34760), BN6_45370, ddl3 (BN6_71760), ddl5 (BN6_85380).
Pyruvate <=> Mercaptopyruvate. Mercaptopyruvate + Thioredoxin <=> Hydrogen sulfide + Pyruvate + Thioredoxin disulfide (R03105, EC 2.8.1.2). Catalysed by thiosulfate/3-mercaptopyruvate sulfurtransferase: BN6_17390, cysA3 (BN6_82020).
Pyruvate <=> Acetate. Pyruvate + Ubiquinone + H2O <=> Acetate + Ubiquinol + CO2 (R03145, EC 1.2.5.1). Catalysed by pyruvate dehydrogenase (quinone): poxB (BN6_50800).
3-Sulfinylpyruvate <=> 3-Sulfino-L-alanine. 3-Sulfino-L-alanine + 2-Oxoglutarate <=> 3-Sulfinylpyruvate + L-Glutamate (R02619, EC 2.6.1.1). Catalysed by aspartate aminotransferase: aspC.
3-Sulfino-L-alanine <=> Sulfur dioxide. 3-Sulfino-L-alanine <=> L-Alanine + Sulfur dioxide (R00863, EC 4.1.1.12). Catalysed by aspartate 4-decarboxylase: BN6_36290.
L-Cysteine + [Enzyme]-cysteine <=> [Enzyme]-S-sulfanylcysteine. [Enzyme]-cysteine + L-Cysteine <=> [Enzyme]-S-sulfanylcysteine + L-Alanine (R07460, EC 2.8.1.7). Catalysed by cysteine desulfurase: iscS1 (BN6_45360), iscS3 (BN6_72480).
3-Sulfino-L-alanine <=> Hypotaurine. 3-Sulfino-L-alanine <=> Hypotaurine + CO2 (R02466, EC 4.1.1.15). Catalysed by glutamate decarboxylase: gadA.
Taurine <=> L-Cysteate. L-Cysteate <=> Taurine + CO2 (R01682, EC 4.1.1.15). Catalysed by glutamate decarboxylase: gadA.
Mercaptopyruvate <=> L-Cysteine. L-Cysteine + 2-Oxoglutarate <=> Mercaptopyruvate + Glutamate (R00896, EC 2.6.1.1). Catalysed by aspartate aminotransferase: aspC.
Phosphoenolpyruvate <=> Pyruvate. Nucleoside triphosphate + Pyruvate <=> NDP + Phosphoenolpyruvate (R02320, EC 2.7.1.40). Catalysed by pyruvate kinase: pyk.
Phosphoenolpyruvate <=> Enolpyruvoyl-2-diphospho-5'-guanosine. Phosphoenolpyruvate + GTP <=> Enolpyruvoyl-2-diphospho-5'-guanosine + Diphosphate (R12646, EC 2.7.7.105). Catalysed by 2-phospho-L-lactate/phosphoenolpyruvate guanylyltransferase: BN6_71830.
